One subsystem of AGORA2 Acinetobacter baumannii NIPH 1734, a genome-scale metabolic model of Acinetobacter baumannii NIPH 1734, version 2.01: 27 reactions and 34 genes.

1. trans-4-Hydroxy-L-proline 2-epimerase, EC 5.1.1.8
   trans-4-hydroxy-L-proline <-> cis-4-Hydroxy-D-proline  (cytosol)
   Genes: F976_RS16190
   MetaNetX MNXR85052

2. cis-4-Hydroxy-D-proline:oxygen oxidoreductase (deaminating), EC 1.4.3.3
   cis-4-Hydroxy-D-proline + O2 -> 1-Pyrroline-4-hydroxy-2-carboxylate + Hydrogen peroxide + H+  (cytosol)
   Genes: F976_RS16185
   MetaNetX MNXR5468

3. 1-Pyrroline-4-hydroxy-2-carboxylate aminohydrolase (decyclizing), EC 3.5.4.22
   1-Pyrroline-4-hydroxy-2-carboxylate + H2O + H+ <-> 2,5-Dioxopentanoate + Ammonium  (cytosol)
   Genes: F976_RS16205
   MetaNetX MNXR93752

4. 5-deoxyadenosine nuclosidase
   5-Deoxyadenosine + H2O -> 5-deoxyribose + Adenine  (cytosol)

5. acetylglutamate kinase, EC 2.7.2.8
   N-acetyl-L-glutamate(2-) + ATP -> N-acetyl-L-gamma-glutamyl phosphate(3-) + ADP  (cytosol)
   Genes: 1217644.3.2963_19_1.peg
   MetaNetX MNXR382

6. acetylornithine transaminase, EC 2.6.1.11
   N(2)-acetyl-L-ornithine + 2-Oxoglutarate <-> 2-acetamido-5-oxopentanoate + L-glutamate  (cytosol)
   Genes: 1217644.3.1628_7.peg
   MetaNetX MNXR30610

7. glutamate 5-kinase, EC 2.7.2.11
   ATP + L-glutamate -> ADP + L-Glutamate 5-phosphate  (cytosol)
   Genes: 1217644.3.945.peg
   MetaNetX MNXR32778

8. Glutamate-5-semialdehyde dehydrogenase, reversible, EC 1.2.1.41
   L-Glutamate 5-phosphate + H+ + NADPH <-> L-Glutamate 5-semialdehyde + NADP+ + phosphate  (cytosol)
   Genes: 1217644.3.3104.peg
   MetaNetX MNXR2454

9. Adenosylmethionine Decarboxylase, EC 4.1.1.50
   S-Adenosyl-L-methionine + H+ -> S-Adenosylmethioninamine + CO2  (cytosol)
   Rhea 15984; KEGG R00178; MetaNetX MNXR95455

10. allophanate hydrolase, EC 3.5.1.54
   Allophanate + H2O + 3 H+ -> 2 CO2 + 2 Ammonium  (cytosol)
   Genes: F976_RS16360 or (F976_RS16435 and F976_RS16435)
   MetaNetX MNXR81667

11. Arginine deiminase, EC 3.5.3.6
   L-arginine + H2O -> L-citrulline + Ammonium  (cytosol)
   MetaNetX MNXR81722

12. Arginine succinyltransferase, EC 2.3.1.109
   L-arginine + Succinyl-CoA -> CoA + H+ + N2-Succinyl-L-arginine  (cytosol)
   Genes: F976_RS17270 or F976_RS06230
   MetaNetX MNXR879

13. Succinylarginine dihydrolase, EC 2.6.1.69
   2 H2O + 2 H+ + N2-Succinyl-L-arginine -> CO2 + 2 Ammonium + N2-Succinyl-L-ornithine  (cytosol)
   Genes: F976_RS06240
   MetaNetX MNXR84149

14. Succinylornithine transaminase, EC 2.6.1.81
   2-Oxoglutarate + N2-Succinyl-L-ornithine -> L-glutamate + N2-Succinyl-L-glutamate 5-semialdehyde  (cytosol)
   Genes: F976_RS06225 or F976_RS17275
   MetaNetX MNXR32423

15. Succinylglutamic semialdehyde dehydrogenase, EC 1.2.1.71
   H2O + NAD+ + N2-Succinyl-L-glutamate 5-semialdehyde -> 2 H+ + NADH + N2-Succinyl-L-glutamate  (cytosol)
   Genes: F976_RS06235
   MetaNetX MNXR4831

16. Succinylglutamate desuccinylase, EC 3.5.1.96
   H2O + N2-Succinyl-L-glutamate -> L-glutamate + Succinate  (cytosol)
   Genes: F976_RS06245
   MetaNetX MNXR32394

17. Carbamate kinase, EC 2.7.2.2
   ATP + CO2 + Ammonium <-> ADP + Carbamoyl phosphate + 2 H+  (cytosol)
   MetaNetX MNXR81878

18. L-Erythro-4-Hydroxyglutamate:2-Oxoglutarate Aminotransferase, EC 2.6.1.1
   2-Oxoglutarate + erythro-4-hydroxy-L-glutamate(1-) -> 4-hydroxy-2-oxoglutarate(2-) + L-glutamate  (cytosol)
   Genes: F976_RS21495 or F976_RS15280 or F976_RS09445 or F976_RS04755 or F976_RS15535
   MetaNetX MNXR33771

19. 2-dehydro-3-deoxy-phosphogluconate aldolase, EC 4.1.2.14
   4-hydroxy-2-oxoglutarate(2-) <-> glyoxylate + Pyruvate  (cytosol)
   Genes: F976_RS20125 and F976_RS20125
   MetaNetX MNXR1487

20. methylthioadenosine nucleosidase, EC 3.2.2.16
   5-Methylthioadenosine + H2O -> 5-Methylthio-D-ribose + Adenine  (cytosol)
   Genes: F976_RS22385 and F976_RS22385
   MetaNetX MNXR3638

21. ornithine cyclodeaminase, EC 4.3.1.12
   Ornithine -> Ammonium + L-proline  (cytosol)
   Genes: 1217644.3.3638.peg
   MetaNetX MNXR83536

22. L-ProlineNADP+ 5-oxidoreductase, EC 1.5.1.2
   NADP+ + L-proline <-> 1-Pyrroline-5-carboxylate + 2 H+ + NADPH  (cytosol)
   Genes: F976_RS19635 or F976_RS16705
   MetaNetX MNXR7299

23. L-ProlineNAD+ 5-Oxidoreductase, EC 1.5.1.2, 1.5.99.8
   NAD+ + L-proline -> 1-Pyrroline-5-carboxylate + 2 H+ + NADH  (cytosol)
   Genes: F976_RS19635 or F976_RS16705
   Rhea 14108; KEGG R01248; MetaNetX MNXR102303

24. Proline Dehydrogenase, EC 1.5.-.-, 1.5.99.8
   FAD + L-proline -> 1-Pyrroline-5-carboxylate + FADH2 + H+  (cytosol)
   Genes: F976_RS14935
   KEGG R10507; MetaNetX MNXR103187

25. ornithine transaminase, EC 2.6.1.13
   2-Oxoglutarate + Ornithine -> L-Glutamate 5-semialdehyde + L-glutamate  (cytosol)
   MetaNetX MNXR32050

26. Proline dehydrogenase (trans-4-Hydroxy-L-proline), EC 1.5.99.8
   trans-4-hydroxy-L-proline + FAD <-> L-1-Pyrroline-3-hydroxy-5-carboxylate + FADH2 + H+  (cytosol)
   Genes: F976_RS14935
   MetaNetX MNXR85051

27. urease, EC 3.5.1.5
   H2O + 2 H+ + Urea -> CO2 + 2 Ammonium  (cytosol)
   Genes: (F976_RS17805 and F976_RS17795 and F976_RS17800) or (F976_RS17810 and F976_RS17780 and F976_RS17785 and F976_RS17790)
   MetaNetX MNXR84402

Genes: F976_RS16205, F976_RS16190, F976_RS16185, 1217644.3.2963_19_1.peg, 1217644.3.1628_7.peg, F976_RS16360, F976_RS16435, F976_RS17270, F976_RS06230, F976_RS20125, F976_RS21495, F976_RS15280, F976_RS09445, F976_RS04755, F976_RS15535, 1217644.3.3104.peg, 1217644.3.945.peg, F976_RS22385, 1217644.3.3638.peg, F976_RS19635, F976_RS16705, F976_RS14935, F976_RS06240, F976_RS06245, F976_RS06235, F976_RS06225, F976_RS17275, F976_RS17805, F976_RS17795, F976_RS17800, F976_RS17810, F976_RS17780, F976_RS17785, F976_RS17790

Subsystem: Arginine and proline metabolism